Rectum.out.p_ctg.gfa.seq.fa.len.circular.fa.160 (ParkinsonLab/ChickenGIT_modeling): UMP biosynthesis I
Organism: an organism or community that the file does not name
6 reactions and 5 genes.

1. hydrogen-carbonate:L-glutamine amido-ligase (ADP-forming, carbamate-phosphorylating) (rxn00414_c0), EC 6.3.5.5, 2.7.2.9
   H2O + 2 ATP + L-Glutamine + H2CO3 => 2 ADP + Phosphate + 2 H+ + Carbamoylphosphate + L-Glutamate  (cytosol)
   Genes: Rectum_out_p_ctg_gfa_seq_fa_len_circular_646689_647753 and Rectum_out_p_ctg_gfa_seq_fa_len_circular_647824_650943
   KEGG R00575; MetaNetX MNXR96485

2. Carbamoyl-phosphate:L-aspartate carbamoyltransferase (rxn01018_c0), EC 2.1.3.2
   Carbamoylphosphate + L-Aspartate <=> Phosphate + H+ + N-Carbamoyl-L-aspartate  (cytosol)
   Genes: Rectum_out_p_ctg_gfa_seq_fa_len_circular_652360_653274
   KEGG R01397; MetaNetX MNXR96080

3. Orotidine-5'-phosphate:diphosphate phospho-alpha-D-ribosyl-transferase (rxn01362_c0), EC 2.4.2.10
   PRPP + Orotate => H+ + PPi + Orotidylic acid  (cytosol)
   Genes: Rectum_out_p_ctg_gfa_seq_fa_len_circular_651731_652339
   KEGG R01870; MetaNetX MNXR102231

4. orotidine-5'-phosphate carboxy-lyase (UMP-forming) (rxn00710_c0), EC 4.1.1.23
   H+ + Orotidylic acid => CO2 + UMP  (cytosol)
   Genes: Rectum_out_p_ctg_gfa_seq_fa_len_circular_650995_651690
   KEGG R00965; MetaNetX MNXR102190

5. rxn07456 (rxn07456_c0), EC 6.3.5.5, 2.7.2.9
   2 ATP + NH3 + H2CO3 => 2 ADP + Phosphate + 2 H+ + Carbamoylphosphate  (cytosol)
   Genes: Rectum_out_p_ctg_gfa_seq_fa_len_circular_646689_647753 and Rectum_out_p_ctg_gfa_seq_fa_len_circular_647824_650943
   KEGG R07641; MetaNetX MNXR96486

6. 5-fluorouridine monophosphate:diphosphate phospho-alpha-D-ribosyl-transferase (rxn11759_c0), EC 2.4.2.10
   PRPP + 5-FU => PPi + 5-Fluorouridine monophosphate  (cytosol)
   Genes: Rectum_out_p_ctg_gfa_seq_fa_len_circular_651731_652339
   KEGG R08231; MetaNetX MNXR95071